Lysine degradation - Hydrogenophaga sp. SL48
KEGG pathway hyx00310
Organism: Hydrogenophaga sp. SL48 (Prokaryotes > Bacteria > Betaproteobacteria > Hydrogenophaga)
Projected from a reference pathway through KEGG orthologs, so not all of it need apply to this organism.
Only part of this genome's gene assignments is listed here.
Class: Metabolism > Amino acid metabolism

## Reactions
* Enzyme N6-(dihydrolipoyl)lysine => Enzyme N6-(lipoyl)lysine. Enzyme N6-(dihydrolipoyl)lysine + NAD+ <=> Enzyme N6-(lipoyl)lysine + NADH + H+ (R07618, EC 1.8.1.4). Catalysed by dihydrolipoyl dehydrogenase: lpdA (IM738_09485), lpdA (IM738_09610).
